One subsystem of Lactobacillus similis DSM 23365 = JCM 2765 (Tjmoutinho/Lactobacillus), a genome-scale metabolic model of Secundilactobacillus similis DSM 23365 = JCM 2765: 30 reactions and 18 genes.
The model file names no subsystems; reactions are grouped by the subsystem or pathway that their identifiers have in BiGG, VMH, KEGG or MetaCyc, so a group may be only a fragment of its pathway.

1. 5-aminolevulinate hydro-lyase (adding 5-aminolevulinate and cyclizing; porphobilinogen-forming), EC 4.2.1.24
   2 5-Aminolevulinate => 2 H2O + H+ + Porphobilinogen  (cytosol)
   Genes: 1423804_._3_._peg_._1291

2. porphobilinogen:(4-[2-carboxyethyl]-3-[carboxymethyl]pyrrol-2-yl)methyltransferase (hydrolysing), EC 2.5.1.61, 4.3.1.8
   H2O + 4 Porphobilinogen => 4 NH3 + Hydroxymethylbilane  (cytosol)
   Genes: 1423804_._3_._peg_._1290

3. Hydroxymethylbilane hydro-lyase(cyclizing), EC 4.2.1.75
   Hydroxymethylbilane <=> H2O + UroporphyrinogenIII  (cytosol)
   Genes: 1423804_._3_._peg_._1282

4. L-threonine-O-3-phosphate carboxy-lyase, EC 4.1.1.81
   H+ + L-Threonine phosphate <=> CO2 + (R)-1-Aminopropan-2-yl phosphate  (cytosol)
   Genes: 1423804_._3_._peg_._1270

5. adenosylcobyric acid:(R)-1-aminopropan-2-yl phosphate ligase, EC 6.3.1.10
   ATP + (R)-1-Aminopropan-2-yl phosphate + Adenosylcobyric acid <=> ADP + Phosphate + H+ + Adenosyl cobinamide phosphate  (cytosol)
   Genes: 1423804_._3_._peg_._1272

6. Adenosyl cobinamide kinase, EC 2.7.1.156
   ATP + Adenosyl cobinamide <=> ADP + H+ + Adenosyl cobinamide phosphate  (cytosol)
   Genes: 1423804_._3_._peg_._1294 or (1423804_._3_._peg_._2001 or 1423804_._3_._peg_._2002)

7. Adenosyl cobinamide phosphate guanyltransferase, EC 2.7.7.62
   GTP + Adenosyl cobinamide phosphate <=> PPi + H+ + Adenosylcobinamide-GDP  (cytosol)
   Genes: 1423804_._3_._peg_._1294

8. Adenosylcobalamin 5'-phosphate synthase, EC 2.7.8.26
   alpha-Ribazole + Adenosylcobinamide-GDP <=> H+ + GMP + Calomide  (cytosol)
   Genes: 1423804_._3_._peg_._1295

9. rxn04413, EC 2.7.1.156
   GTP + Adenosyl cobinamide <=> GDP + H+ + Adenosyl cobinamide phosphate  (cytosol)
   Genes: 1423804_._3_._peg_._1294 or (1423804_._3_._peg_._2001 or 1423804_._3_._peg_._2002)

10. adenosylcobyric acid synthase (glutamine-hydrolysing), EC 6.3.5.10
   4 H2O + 4 ATP + 4 L-Glutamine + Adenosyl cobyrinate diamide <=> 4 ADP + 4 Phosphate + 4 L-Glutamate + 4 H+ + Adenosylcobyric acid  (cytosol)
   Genes: 1423804_._3_._peg_._1286

11. L-Glutamate:tRNA(Glu) ligase (AMP-forming), EC 6.1.1.17, 6.1.1.24
   ATP + L-Glutamate + tRNA-Glu => PPi + AMP + H+ + L-Glutamyl-tRNA-Glu  (cytosol)
   Genes: 1423804_._3_._peg_._4031

12. L-glutamate-semialdehyde: NADP+ oxidoreductase(L-glutamyl-tRNA(Glu)-forming), EC 1.2.1.70
   NADPH + H+ + L-Glutamyl-tRNA-Glu <=> NADP + L-Glutamate1-semialdehyde + tRNA-Glu  (cytosol)
   Genes: 1423804_._3_._peg_._1288 or 1423804_._3_._peg_._1289

13. cobyrinate:L-glutamine amido-ligase (ADP-forming), EC 6.3.5.11
   2 H2O + 2 ATP + 2 L-Glutamine + Cobyrinate <=> 2 ADP + 2 Phosphate + 2 L-Glutamate + 2 H+ + Cob(II)yrinate diamide  (cytosol)
   Genes: 1423804_._3_._peg_._1398

14. adenosylcobyric acid:(R)-1-aminopropan-2-ol ligase (ADP-forming), EC 6.3.1.10
   ATP + 1-Aminopropan-2-ol + Adenosylcobyric acid <=> ADP + Phosphate + H+ + Adenosyl cobinamide  (cytosol)
   Genes: 1423804_._3_._peg_._1272

15. precorrin-8X methylmutase, EC 5.4.1.2, 5.4.99.60
   2 H+ + Cobalt-precorrin 8 <=> Cobyrinate  (cytosol)
   Genes: 1423804_._3_._peg_._3363

16. Nicotinate-nucleotide:dimethylbenzimidazole phospho-D-ribosyltransferase, EC 2.4.2.21
   Nicotinate ribonucleotide + Dimethylbenzimidazole <=> H+ + Niacin + alpha-Ribazole 5'-phosphate  (cytosol)
   Genes: 1423804_._3_._peg_._2510 or 1423804_._3_._peg_._3522

17. alpha-ribazole 5-phosphate phosphatase, EC 3.1.3.73
   H2O + alpha-Ribazole 5'-phosphate => Phosphate + alpha-Ribazole  (cytosol)

18. Precorrin 8X 11,12-methylmutase, EC 5.4.1.2, 5.4.99.61
   3 H+ + Precorrin 8 <=> Hydrogenobyrinate  (cytosol)
   Genes: 1423804_._3_._peg_._3363

19. cobalt-precorrin-4 methyltransferase, EC 2.1.1.133
   S-Adenosyl-homocysteine + H+ + Cobalt-precorrin 5 => S-Adenosyl-L-methionine + Cobalt-precorrin 4  (cytosol)

20. precorrin-3B C17-methyltransferase, EC 2.1.1.131
   S-Adenosyl-homocysteine + Cobalt-precorrin 4 => S-Adenosyl-L-methionine + Cobalt-precorrin 3  (cytosol)

21. S-Adenosyl-L-methionine:uroporphyrin-III C-methyltransferase, EC 1.3.1.76
   NAD + Precorrin 2 => NADH + 2 H+ + Sirohydrochlorin  (cytosol)

22. sirohydrochlorin cobalt-lyase, EC 4.99.1.3
   Co2+ + Sirohydrochlorin <=> 2 H+ + Cobalt-precorrin 2  (cytosol)
   Genes: 1423804_._3_._peg_._1284

23. S-Adenosyl-L-methionine:uroporphyrin-III C-methyltransferase, EC 4.99.1.4
   Sirohydrochlorin + Fe2+ => 2 H+ + Siroheme  (cytosol)

24. protoheme ferro-lyase (protoporphyrin-forming), EC 4.99.1.1
   Heme + 2 H+ => Protoporphyrin + Fe2+  (cytosol)

25. Protoporphyrinogen-IX:oxygen oxidoreductase, EC 1.3.3.4
   6 H2O + 2 Protoporphyrin => 3 O2 + 2 ProtoporphyrinogenIX  (cytosol)

26. Coproporphyrinogen:oxygen oxidoreductase(decarboxylating), EC 1.3.3.3
   2 H2O + 2 CO2 + ProtoporphyrinogenIX => O2 + 2 H+ + CoproporphyrinogenIII  (cytosol)

27. Uroporphyrinogen-III carboxy-lyase, EC 4.1.1.37
   4 CO2 + CoproporphyrinogenIII => 4 H+ + UroporphyrinogenIII  (cytosol)

28. ATP:cobinamide Cobeta-adenosyltransferase, EC 2.5.1.17
   ATP + H+ + Cobinamide => Triphosphate + Adenosyl cobinamide  (cytosol)

29. ATP:cob(I)yrinic acid-a,c-diamide Cobeta-adenosyltransferase, EC 2.5.1.17
   Triphosphate + Adenosyl cobyrinate diamide => ATP + H+ + Cob(I)yrinate diamide  (cytosol)

30. precorrin-6A reductase, EC 1.3.1.54
   NADP + Cobalt-precorrin 6B => NADPH + H+ + Cobalt-precorrin 6  (cytosol)

Genes: 1423804_._3_._peg_._1272, 1423804_._3_._peg_._1290, 1423804_._3_._peg_._1282, 1423804_._3_._peg_._4031, 1423804_._3_._peg_._1291, 1423804_._3_._peg_._1270, 1423804_._3_._peg_._1294, 1423804_._3_._peg_._2001, 1423804_._3_._peg_._2002, 1423804_._3_._peg_._1286, 1423804_._3_._peg_._3363, 1423804_._3_._peg_._1284, 1423804_._3_._peg_._1295, 1423804_._3_._peg_._1398, 1423804_._3_._peg_._2510, 1423804_._3_._peg_._3522, 1423804_._3_._peg_._1288, 1423804_._3_._peg_._1289

Subsystem: Porphyrin and chlorophyll metabolism